Exchange and demand reactions in Ligilactobacillus salivarius
Subsystem of Lactobacillus salivarius strain LMG 14476 (Tjmoutinho/Lactobacillus), a genome-scale metabolic model of Ligilactobacillus salivarius. It holds 85 reactions.

Boundary reactions, extracellular, both ways: H+; L-methionine R-oxide; Pb; Glycine; L-alanylglycine; ala-L-Thr-L; ala-L-glu-L; Salicin; Cd2+; GLUM; D-Fructose; H2O; L-Glutamate; Na+; Cu2+; Glycerol-3-phosphate; D-Mannitol; Cys-Gly; NH3; Maltose; Glycerol; Gly-Met; Phosphate; L-Methionine; Zn2+; ala-L-asp-L; Sucrose; Dulcose; Gly-Phe; D-Serine; L-Serine; D-Methionine; N-Acetyl-D-glucosamine; Gly-Cys; Ursin; XAN; Gly-Gln; Riboflavin; Sorbitol; D-Alanine; Mg; L-Malate; D-Mannose; L-Lysine; Gly-Tyr; fe3; Mn2+; Co2+; L-Methionine S-oxide; 2-Oxoglutarate; Hg2+; Ala-Leu; gly-asp-L; D-Glucose; TRHL; HYXN; gly-pro-L; Gly-Leu; BIOT; O2; gly-glu-L; Ala-Gln; Uracil; met-L-ala-L; gly-asn-L; K+; Ala-His; CELB; CO2; Sulfate; Folate; Cl-; L-Valine; Nicotinamide ribonucleotide; Thiamin; Lanosterol; Spermidine; ocdca; Menaquinone 7; Heme; PAN; L-Isoleucine; L-Tryptophan; Ca2+.

Boundary reactions, cytosol, both ways: Biomass.